Glycolysis / Gluconeogenesis - Arthrobacter sp. ATCC 21022
KEGG pathway arz00010
Organism: Arthrobacter sp. ATCC 21022 (Prokaryotes > Bacteria > Actinomycetota > Paenarthrobacter)
The steps and any description are KEGG's general ones. This genome's genes are matched to them by orthology.
Only part of this genome's gene assignments is listed here.
Class: Metabolism > Carbohydrate metabolism

Glycolysis is the process of converting glucose into pyruvate and generating small amounts of ATP (energy) and NADH (reducing power). It is a central pathway that produces important precursor metabolites: six-carbon compounds of glucose-6P and fructose-6P and three-carbon compounds of glycerone-P, glyceraldehyde-3P, glycerate-3P, phosphoenolpyruvate, and pyruvate. Acetyl-CoA, another important precursor metabolite, is produced by oxidative decarboxylation of pyruvate. When the enzyme genes of this pathway are examined in completely sequenced genomes, the reaction steps of three-carbon compounds from glycerone-P to pyruvate form a conserved core module, which is found in almost all organisms and which sometimes contains operon structures in bacterial genomes. Gluconeogenesis is a synthesis pathway of glucose from noncarbohydrate precursors. It is essentially a reversal of glycolysis with minor variations of alternative paths.

Glycolysis (Embden-Meyerhof pathway), glucose => pyruvate (module M00001, complete in this genome):
1. alpha-D-Glucose => alpha-D-Glucose 6-phosphate. ATP + alpha-D-Glucose <=> ADP + alpha-D-Glucose 6-phosphate (R01786, EC 2.7.1.2). Catalysed by glucokinase: AUT26_03555, AUT26_06390, AUT26_07415. Alternatively: Polyphosphate + alpha-D-Glucose <=> Polyphosphate + alpha-D-Glucose 6-phosphate (R02189, EC 2.7.1.63). Catalysed by polyphosphate glucokinase: AUT26_07605.
2. alpha-D-Glucose 6-phosphate <=> D-Fructose 6-phosphate (R13199, EC 5.3.1.9). Catalysed by glucose-6-phosphate isomerase: AUT26_10365; glucose-6-phosphate isomerase, archaeal: AUT26_17120.
3. D-Fructose 6-phosphate => D-Fructose 1,6-bisphosphate. ATP + D-Fructose 6-phosphate <=> ADP + D-Fructose 1,6-bisphosphate (R00756, EC 2.7.1.11). Catalysed by ATP-dependent phosphofructokinase / diphosphate-dependent phosphofructokinase: AUT26_09415, AUT26_14635.
4. D-Fructose 1,6-bisphosphate <=> Glycerone phosphate + D-Glyceraldehyde 3-phosphate (R01068, EC 4.1.2.13). Catalysed by fructose-bisphosphate aldolase, class II: AUT26_02550, AUT26_06400.
5. Glycerone phosphate <=> D-Glyceraldehyde 3-phosphate. D-Glyceraldehyde 3-phosphate <=> Glycerone phosphate (R01015, EC 5.3.1.1). Catalysed by triosephosphate isomerase (TIM): AUT26_10340.
6. D-Glyceraldehyde 3-phosphate <=> 3-Phospho-D-glyceroyl phosphate. D-Glyceraldehyde 3-phosphate + Orthophosphate + NAD+ <=> 3-Phospho-D-glyceroyl phosphate + NADH + H+ (R01061, EC 1.2.1.12). Catalysed by glyceraldehyde 3-phosphate dehydrogenase (phosphorylating): AUT26_10330, AUT26_11910.
7. 3-Phospho-D-glyceroyl phosphate <=> 3-Phospho-D-glycerate. ATP + 3-Phospho-D-glycerate <=> ADP + 3-Phospho-D-glyceroyl phosphate (R01512, EC 2.7.2.3). Catalysed by phosphoglycerate kinase: pgk (AUT26_10335).
8. 3-Phospho-D-glycerate <=> 2-Phospho-D-glycerate. 2-Phospho-D-glycerate <=> 3-Phospho-D-glycerate (R01518, EC 5.4.2.11). Catalysed by 2,3-bisphosphoglycerate-dependent phosphoglycerate mutase: AUT26_03780, AUT26_19515.
9. 2-Phospho-D-glycerate <=> Phosphoenolpyruvate. 2-Phospho-D-glycerate <=> Phosphoenolpyruvate + H2O (R00658, EC 4.2.1.11). Catalysed by enolase 1/2/3: eno (AUT26_05550), AUT26_08950.
10. Phosphoenolpyruvate => Pyruvate. ATP + Pyruvate <=> ADP + Phosphoenolpyruvate (R00200, EC 2.7.1.40). Catalysed by pyruvate kinase: AUT26_08130.

Gluconeogenesis, oxaloacetate => fructose-6P (module M00003, complete in this genome):
1. Oxaloacetate => Phosphoenolpyruvate. GTP + Oxaloacetate <=> GDP + Phosphoenolpyruvate + CO2 (R00431, EC 4.1.1.32). Catalysed by phosphoenolpyruvate carboxykinase (GTP): AUT26_03600. Alternatively: ITP + Oxaloacetate <=> IDP + Phosphoenolpyruvate + CO2 (R00726, EC 4.1.1.32). Catalysed by phosphoenolpyruvate carboxykinase (GTP): AUT26_03600.
2. Phosphoenolpyruvate <=> 2-Phospho-D-glycerate. Reaction R00658 (eno, AUT26_08950), as in step 9 of module M00001.
3. 2-Phospho-D-glycerate <=> 3-Phospho-D-glycerate. Reaction R01518 (AUT26_03780, AUT26_19515), as in step 8 of module M00001.
4. 3-Phospho-D-glycerate <=> 3-Phospho-D-glyceroyl phosphate. Reaction R01512 (pgk), as in step 7 of module M00001.
5. 3-Phospho-D-glyceroyl phosphate <=> D-Glyceraldehyde 3-phosphate. Reaction R01061 (AUT26_10330, AUT26_11910), as in step 6 of module M00001.
6. D-Glyceraldehyde 3-phosphate <=> Glycerone phosphate. Reaction R01015 (AUT26_10340), as in step 5 of module M00001.
7. Glycerone phosphate + D-Glyceraldehyde 3-phosphate <=> D-Fructose 1,6-bisphosphate. Reaction R01068 (AUT26_02550, AUT26_06400), as in step 4 of module M00001.
8. D-Fructose 1,6-bisphosphate => D-Fructose 6-phosphate. D-Fructose 1,6-bisphosphate + H2O <=> D-Fructose 6-phosphate + Orthophosphate (R00762, EC 3.1.3.11). Catalysed by fructose-1,6-bisphosphatase II: AUT26_05730.

Pyruvate oxidation, pyruvate => acetyl-CoA (module M00307, complete in this genome):
1. Pyruvate + Thiamin diphosphate => 2-(alpha-Hydroxyethyl)thiamine diphosphate. Pyruvate + Thiamin diphosphate <=> 2-(alpha-Hydroxyethyl)thiamine diphosphate + CO2 (R00014, EC 1.2.4.1). Catalysed by pyruvate dehydrogenase E1 component subunit alpha: AUT26_09470; pyruvate dehydrogenase E1 component: AUT26_09725, AUT26_12015, AUT26_16225.
2. 2-(alpha-Hydroxyethyl)thiamine diphosphate + Enzyme N6-(lipoyl)lysine <=> [Dihydrolipoyllysine-residue acetyltransferase] S-acetyldihydrolipoyllysine + Thiamin diphosphate (R03270, EC 1.2.4.1). Catalysed by pyruvate dehydrogenase E1 component subunit alpha: AUT26_09470; pyruvate dehydrogenase E1 component: AUT26_09725, AUT26_12015, AUT26_16225.
3. [Dihydrolipoyllysine-residue acetyltransferase] S-acetyldihydrolipoyllysine <=> Acetyl-CoA + Enzyme N6-(dihydrolipoyl)lysine. Acetyl-CoA + Enzyme N6-(dihydrolipoyl)lysine <=> CoA + [Dihydrolipoyllysine-residue acetyltransferase] S-acetyldihydrolipoyllysine (R02569, EC 2.3.1.12). Catalysed by pyruvate dehydrogenase E2 component (dihydrolipoyllysine-residue acetyltransferase): AUT26_07690, AUT26_09480.
Alternative to steps 1-3: Pyruvate => Acetyl-CoA. Pyruvate + CoA + NAD+ <=> Acetyl-CoA + CO2 + NADH + H+ (R00209, EC 1.2.1.104). Catalysed by pyruvate dehydrogenase E1 component subunit alpha: AUT26_09470; pyruvate dehydrogenase E1 component: AUT26_09725, AUT26_12015, AUT26_16225; dihydrolipoyl dehydrogenase: AUT26_07695; pyruvate dehydrogenase E2 component (dihydrolipoyllysine-residue acetyltransferase): AUT26_07690, AUT26_09480.
4. Enzyme N6-(dihydrolipoyl)lysine <=> Enzyme N6-(lipoyl)lysine. Enzyme N6-(dihydrolipoyl)lysine + NAD+ <=> Enzyme N6-(lipoyl)lysine + NADH + H+ (R07618, EC 1.8.1.4). Catalysed by dihydrolipoyl dehydrogenase: AUT26_07695.

Further reactions:
alpha-D-Glucose <=> beta-D-Glucose (R01602, EC 5.1.3.3). Catalysed by aldose 1-epimerase: AUT26_05640, AUT26_17675.
beta-D-Glucose => beta-D-Glucose 6-phosphate. ATP + beta-D-Glucose <=> ADP + beta-D-Glucose 6-phosphate (R01600, EC 2.7.1.2). Catalysed by glucokinase: AUT26_03555, AUT26_06390, AUT26_07415.
beta-D-Glucose => beta-D-Glucose 6-phosphate. Polyphosphate + beta-D-Glucose <=> Polyphosphate + beta-D-Glucose 6-phosphate (R02187, EC 2.7.1.63). Catalysed by polyphosphate glucokinase: AUT26_07605.
alpha-D-Glucose 6-phosphate <=> beta-D-Glucose 6-phosphate (R02739, EC 5.3.1.9). Catalysed by glucose-6-phosphate isomerase: AUT26_10365; glucose-6-phosphate isomerase, archaeal: AUT26_17120.
alpha-D-Glucose 6-phosphate <=> beta-D-Fructose 6-phosphate (R02740, EC 5.3.1.9). Catalysed by glucose-6-phosphate isomerase: AUT26_10365; glucose-6-phosphate isomerase, archaeal: AUT26_17120.
D-Fructose 6-phosphate <=> D-Fructose 1,6-bisphosphate. Diphosphate + D-Fructose 6-phosphate <=> Orthophosphate + D-Fructose 1,6-bisphosphate (R00764, EC 2.7.1.90). Catalysed by ATP-dependent phosphofructokinase / diphosphate-dependent phosphofructokinase: AUT26_09415, AUT26_14635.
Pyruvate <=> Phosphoenolpyruvate. ATP + Pyruvate + H2O <=> AMP + Phosphoenolpyruvate + Orthophosphate (R00199, EC 2.7.9.2). Catalysed by pyruvate, water dikinase: AUT26_09405, AUT26_09970.
Acetate => Acetyl-CoA. ATP + Acetate + CoA <=> AMP + Diphosphate + Acetyl-CoA (R00235, EC 6.2.1.1). Catalysed by acetyl-CoA synthetase: AUT26_02175, AUT26_08550, AUT26_16085.
Acetaldehyde <=> Acetate. Acetaldehyde + NADP+ + H2O <=> Acetate + NADPH + H+ (R00711, EC 1.2.1.-). Catalysed by aldehyde dehydrogenase: AUT26_15035.
Ethanol <=> Acetaldehyde. Ethanol + NADP+ <=> Acetaldehyde + NADPH + H+ (R00746, EC 1.1.1.2). Catalysed by alcohol dehydrogenase (NADP+): AUT26_10110, AUT26_12925.
Ethanol <=> Acetaldehyde. Ethanol + NAD+ <=> Acetaldehyde + NADH + H+ (R00754, EC 1.1.1.1). Catalysed by alcohol dehydrogenase, propanol-preferring: AUT26_09435, AUT26_17290.
D-Glucose 1-phosphate <=> alpha-D-Glucose 6-phosphate (R00959, EC 5.4.2.2). Catalysed by phosphoglucomutase: AUT26_00365.
Salicin 6-phosphate => beta-D-Glucose 6-phosphate. Salicin 6-phosphate + H2O <=> Salicyl alcohol + beta-D-Glucose 6-phosphate (R05134, EC 3.2.1.86). Catalysed by 6-phospho-beta-glucosidase: AUT26_14185.
Arbutin 6-phosphate => beta-D-Glucose 6-phosphate. Arbutin 6-phosphate + H2O <=> Hydroquinone + beta-D-Glucose 6-phosphate (R05133, EC 3.2.1.86). Catalysed by 6-phospho-beta-glucosidase: AUT26_14185.

Modules complete in this genome:
Glycolysis, core module involving three-carbon compounds (M00002)
Gluconeogenesis, oxaloacetate => fructose-6P (M00003)
Glycolysis (Embden-Meyerhof pathway), glucose => pyruvate (M00001)
Pyruvate oxidation, pyruvate => acetyl-CoA (M00307)
